Clostridium ljungdahlii DSM 13528_GCF_000143685.1.seed (wupeng1998/PEAR): Terpenoid backbone biosynthesis
Organism: Clostridium ljungdahlii DSM 13528
12 reactions and 8 genes.
The model file names no subsystems; reactions are grouped by the subsystem or pathway that their identifiers have in BiGG, VMH, KEGG or MetaCyc, so a group may be only a fragment of its pathway.

- NADP + 2-C-methyl-D-erythritol4-phosphate <-> NADPH + H+ + 1-deoxy-D-xylulose5-phosphate in the cytosol. 1-Deoxy-D-xylulose-5-phosphate isomeroreductase (EC 1.1.1.267), encoded by WP_013237973.1.
- CTP + 2-C-methyl-D-erythritol4-phosphate -> PPi + 4--cytidine5-diphospho-2-C-methyl-D-erythritol in the cytosol. CTP: 2-C-Methyl-D-erythritol 4-phosphate cytidylyltransferase (EC 2.7.7.60), encoded by WP_013240712.1.
- ATP + 4--cytidine5-diphospho-2-C-methyl-D-erythritol -> ADP + H+ + 2-phospho-4--cytidine5-diphospho-2-C-methyl-D-erythritol in the cytosol. ATP:4-(Cytidine 5'-diphospho)-2-C-methyl-D-erythritol 2-phosphotransferase (EC 2.7.1.148), encoded by WP_013236901.1.
- 2-phospho-4--cytidine5-diphospho-2-C-methyl-D-erythritol <-> CMP + 2-C-methyl-D-erythritol2-4-cyclodiphosphate in the cytosol. 2-Phospho-4-(cytidine 5'-diphospho)-2-C-methyl-D-erythritol CMP-lyase (cyclizing) (EC 4.6.1.12), encoded by WP_013236847.1.
- 2 H+ + 2-C-methyl-D-erythritol2-4-cyclodiphosphate + 2 Reducedferredoxin -> H2O + 1-Hydroxy-2-methyl-2-butenyl 4-diphosphate + 2 Oxidizedferredoxin in the cytosol. (E)-4-hydroxy-3-methylbut-2-en-1-yl-diphosphate:oxidized ferredoxinoxidoreductase (hydrating) (EC 1.17.7.1), no gene assigned.
- NADH + H+ + 1-Hydroxy-2-methyl-2-butenyl 4-diphosphate -> H2O + NAD + DMAPP in the cytosol. 1-hydroxy-2-methyl-2-(E)-butenyl 4-diphosphate reductase (dmpp) (EC 1.17.1.2), encoded by WP_013238782.1.
- Isopentenyldiphosphate + DMAPP -> PPi + H+ + Geranyldiphosphate in the cytosol. Dimethylallyl-diphosphate:isopentenyl-diphosphate (EC 2.5.1.1), no gene assigned.
- Isopentenyldiphosphate + Geranyldiphosphate -> PPi + H+ + Farnesyldiphosphate in the cytosol. Geranyl-diphosphate:isopentenyl-diphosphate geranyltrans-transferase (EC 2.5.1.10), encoded by WP_013237780.1.
- 4 Isopentenyldiphosphate + Farnesyldiphosphate -> 4 PPi + 4 H+ + all-trans-Heptaprenyl diphosphate in the cytosol. (2E,6E)-farnesyl-diphosphate:isopentenyl-diphosphate farnesyltranstransferase (adding 4 isopentenyl units) (EC 2.5.1.30), encoded by WP_013237807.1 or WP_013240620.1.
- 5 Isopentenyldiphosphate + Farnesyldiphosphate -> 5 PPi + 5 H+ + Farnesylfarnesylgeraniol in the cytosol. (2E,6E)-farnesyl-diphosphate:isopentenyl-diphosphate farnesyltranstransferase (adding 5 isopentenyl units) (EC 2.5.1.90), no gene assigned.
- NADPH + H+ + 1-Hydroxy-2-methyl-2-butenyl 4-diphosphate -> H2O + NADP + Isopentenyldiphosphate in the cytosol. isopentenyl-diphosphate:NAD(P)+ oxidoreductase (EC 1.17.1.2), encoded by WP_013238782.1.
- 7 Isopentenyldiphosphate + trans,trans,cis-Geranylgeranyl diphosphate -> 7 PPi + 7 H+ + Bactoprenyl diphosphate in the cytosol. (2E,6E)-farnesyl-diphosphate:isopentenyl-diphosphate cistransferase (adding 8 isopentenyl units) (EC 2.5.1.31), no gene assigned.